Cardiolipin Biosynthesis CL(13:0/i-16:0/18:2(9Z,11Z)/i-20:0) (SMP0198060)

Organism: Homo sapiens
Category: Metabolic

Summary
Cardiolipin (CL) is an important component of the inner mitochondrial membrane where it constitutes about 20% of the total lipid composition. It is essential for the optimal function of numerous enzymes that are involved in mitochondrial energy metabolism (Wikipedia). Cardiolipin biosynthesis occurs mainly in the mitochondria, but there also exists an alternative synthesis route for CDP-diacylglycerol that takes place in the endoplasmic reticulum. This second route may supplement this pathway. All membrane-localized enzymes are coloured dark green in the image. First, dihydroxyacetone phosphate (or glycerone phosphate) from glycolysis is used by the cytosolic enzyme glycerol-3-phosphate dehydrogenase [NAD(+)] to synthesize sn-glycerol 3-phosphate. Second, the mitochondrial outer membrane enzyme glycerol-3-phosphate acyltransferase esterifies an acyl-group to the sn-1 position of sn-glycerol 3-phosphate to form 1-acyl-sn-glycerol 3-phosphate (lysophosphatidic acid or LPA). Third, the enzyme 1-acyl-sn-glycerol-3-phosphate acyltransferase converts LPA into phosphatidic acid (PA or 1,2-diacyl-sn-glycerol 3-phosphate) by esterifying an acyl-group to the sn-2 position of the glycerol backbone. PA is then transferred to the inner mitochondrial membrane to continue cardiolipin synthesis. Fourth, magnesium-dependent phosphatidate cytidylyltransferase catalyzes the conversion of PA into CDP-diacylglycerol. Fifth, CDP-diacylglycerol--glycerol-3-phosphate 3-phosphatidyltransferase synthesizes phosphatidylglycerophosphate (PGP). Sixth, phosphatidylglycerophosphatase and protein-tyrosine phosphatase dephosphorylates PGP to form phosphatidylglycerol (PG). Last, cardiolipin synthase catalyzes the synthesis of cardiolipin by transferring a phosphatidyl group from a second CDP-diacylglycerol to PG. It requires a divalent metal cation cofactor.

Proteins
Glycerol-3-phosphate dehydrogenase [NAD(+)], cytoplasmic (GPD1, P21695); 1-Acyl-sn-glycerol-3-phosphate acyltransferase epsilon (AGPAT5, Q9NUQ2); Phosphatidate cytidylyltransferase 2 (CDS2, O95674); CDP-diacylglycerol--glycerol-3-phosphate 3-phosphatidyltransferase, mitochondrial (PGS1, Q32NB8); Phosphatidylglycerophosphatase and protein-tyrosine phosphatase 1 (PTPMT1, Q8WUK0); Cardiolipin synthase (CRLS1, Q9UJA2); Glycerol-3-phosphate acyltransferase

Genes in the diagram
GPAM

Metabolites
CDP-DG(18:2(9Z,11Z)/i-20:0); Coenzyme A; Cytidine monophosphate; Cytidine triphosphate; Dihydroxyacetone phosphate; Glycerol 3-phosphate; Hydrogen Ion; Isohexadecanoyl-CoA; NAD; NADH; PG(16:0/16:0); Phosphate; Pyrophosphate; Tridecanoyl-CoA; Water

Reactions among these elements
1. Dihydroxyacetone phosphate + NADH => Glycerol 3-phosphate + NAD; enzyme: Glycerol-3-phosphate dehydrogenase [NAD(+)], cytoplasmic (GPD1)

References
PMID 16678169, PMID 21173190, PMID 22409430, PMID 16460752, PMID 24549054, PMID 7772607, PMID 14702039, PMID 17974005